De Novo Triacylglycerol Biosynthesis TG(20:2(11Z,14Z)/20:5(5Z,8Z,11Z,14Z,17Z)/22:5(7Z,10Z,13Z,16Z,19Z)) (SMP0067795, PW068805)

Organism: Mus musculus
Category: Metabolite Pathway / Metabolic
Propagated by homology from SMP0034746

Summary:
A triglyceride (TG, triacylglycerol, TAG, or triacylglyceride) is an ester derived from glycerol and three fatty acids. Triglycerides are the main constituents of body fat in humans and other animals, as well as vegetable fat. They are also present in the blood to enable the bidirectional transference of adipose fat and blood glucose from the liver, and are a major component of human skin oils (Wikipedia). De novo biosynthesis of triglycerides is also known as the phosphatidic acid pathway, and it is mainly associated with the liver and adipose tissue. All membrane-localized enzymes are coloured dark green in the image. First, dihydroxyacetone phosphate (or glycerone phosphate) from glycolysis is used by the cytosolic enzyme glycerol-3-phosphate dehydrogenase [NAD(+)] to synthesize sn-glycerol 3-phosphate. Second, the mitochondrial outer membrane enzyme glycerol-3-phosphate acyltransferase esterifies an acyl-group to the sn-1 position of sn-glycerol 3-phosphate to form 1-acyl-sn-glycerol 3-phosphate (lysophosphatidic acid or LPA). The next three steps are localized to the endoplasmic reticulum membrane. The enzyme 1-acyl-sn-glycerol-3-phosphate acyltransferase converts LPA into phosphatidic acid (1,2-diacyl-sn-glycerol 3-phosphate) by esterifying an acyl-group to the sn-2 position of the glycerol backbone. Next, magnesium-dependent phosphatidate phosphatase catalyzes the conversion of phosphatidic acid into diacylglycerol. Last, the enzyme diacylglycerol O-acyltransferase synthesizes triacylglycerol from diacylglycerol and a fatty acyl-CoA.

Steps:
1. NADH + Dihydroxyacetone phosphate + Hydrogen Ion => NAD + Glycerol 3-phosphate; catalysed by Glycerol-3-phosphate dehydrogenase [NAD(+)], cytoplasmic (Gpd1)
2. Eicosadienoyl-CoA + Glycerol 3-phosphate => Coenzyme A + LPA(20:2(11Z,14Z)/0:0); catalysed by Glycerol-3-phosphate acyltransferase 1, mitochondrial (Gpam)
3. Transport: LPA(20:2(11Z,14Z)/0:0) [Mitochondrial Outer Membrane] => LPA(20:2(11Z,14Z)/0:0) [Endoplasmic Reticulum Membrane]
4. Eicosapentaenoyl-CoA + LPA(20:2(11Z,14Z)/0:0) => Coenzyme A + PA(20:2(11Z,14Z)/20:5(5Z,8Z,11Z,14Z,17Z)); catalysed by 1-acyl-sn-glycerol-3-phosphate acyltransferase beta (Agpat2)
5. Water + PA(20:2(11Z,14Z)/20:5(5Z,8Z,11Z,14Z,17Z)) => DG(20:2(11Z,14Z)/20:5(5Z,8Z,11Z,14Z,17Z)/0:0) + Phosphate; catalysed by Phosphatidate phosphatase LPIN1 (Lpin1)
6. Clupanodonoyl-CoA + DG(20:2(11Z,14Z)/20:5(5Z,8Z,11Z,14Z,17Z)/0:0) => Coenzyme A + TG(20:2(11Z,14Z)/20:5(5Z,8Z,11Z,14Z,17Z)/22:5(7Z,10Z,13Z,16Z,19Z)); catalysed by Diacylglycerol O-acyltransferase 1 (Dgat1)

Linked pathways:
Glycolysis via Dihydroxyacetone phosphate

Proteins:
Diacylglycerol O-acyltransferase 1 (Dgat1, Q9Z2A7); Glycerol-3-phosphate acyltransferase 1, mitochondrial (Gpam, Q61586); Phosphatidate phosphatase LPIN1 (Lpin1, Q91ZP3); 1-acyl-sn-glycerol-3-phosphate acyltransferase beta (Agpat2, Q8K3K7); Glycerol-3-phosphate dehydrogenase [NAD(+)], cytoplasmic (Gpd1, P13707)

Metabolites:
Clupanodonoyl-CoA; Coenzyme A; DG(20:2(11Z,14Z)/20:5(5Z,8Z,11Z,14Z,17Z)/0:0); Dihydroxyacetone phosphate; Eicosadienoyl-CoA; Eicosapentaenoyl-CoA; Glycerol 3-phosphate; Hydrogen Ion; LPA(20:2(11Z,14Z)/0:0); NAD; NADH; PA(20:2(11Z,14Z)/20:5(5Z,8Z,11Z,14Z,17Z)); Phosphate; TG(20:2(11Z,14Z)/20:5(5Z,8Z,11Z,14Z,17Z)/22:5(7Z,10Z,13Z,16Z,19Z)); Water

References:
PMID 8944226, PMID 3027100, PMID 3755721, PMID 3015943, PMID 11792863, PMID 11138012, PMID 16141072